Model Exported from COBRA Toolbox (emilpaulitz/PCM): Water-water cycle (part 4 of 20)
Organism: an organism or community that the file does not name
539 reactions and 60 genes.

- O2, oxygen + Reduced ferredoxin + 0.00905254 prot_G00078 + 0.0144818 prot_G00204 + 0.00779213 prot_G00305 + 0.0101651 prot_G00310 + 0.0110078 prot_G00610 + 0.00904034 prot_G00884 + 0.00888745 prot_G00994 + 0.01352 prot_G01106 + 0.0137037 prot_G01108 + 0.0110085 prot_G01206 + 0.0496691 prot_G01584 + 0.0500043 prot_G01661 + 0.00296727 prot_P56768 + 0.00359532 prot_P56769 + 0.00648722 prot_P62090 -> Oxidized ferredoxin + Superoxide in the chloroplast. Mehler reaction, oxygen reduction from PSI (EC 1.97.1.12), encoded by ATTul_0_CG10380 and ATTul_0_CG10390 and ATTul_0_1G17210 and ATTul_0_1G37170 and ATTul_0_1G38110 and ATTul_0_1G51040 and ATTul_0_2G45570 and ATTul_0_3G25220 and ATTul_0_4G13170 and ATTul_0_4G20280 and ATTul_0_4G36330 and ATTul_0_5G62220 and AtCg00510 and AtCg00630 and AtCg01060.
- Oxidized ferredoxin + Photon + Reduced plastocyanin + 0.00905254 prot_G00078 + 0.0144818 prot_G00204 + 0.00779213 prot_G00305 + 0.0101651 prot_G00310 + 0.0110078 prot_G00610 + 0.00904034 prot_G00884 + 0.00888745 prot_G00994 + 0.01352 prot_G01106 + 0.0137037 prot_G01108 + 0.0110085 prot_G01206 + 0.0496691 prot_G01584 + 0.0500043 prot_G01661 + 0.00296727 prot_P56768 + 0.00359532 prot_P56769 + 0.00648722 prot_P62090 -> Reduced ferredoxin + Oxidized plastocyanin in the chloroplast. photosystem I (EC 1.97.1.12), encoded by ATTul_0_CG10380 and ATTul_0_CG10390 and ATTul_0_1G17210 and ATTul_0_1G37170 and ATTul_0_1G38110 and ATTul_0_1G51040 and ATTul_0_2G45570 and ATTul_0_3G25220 and ATTul_0_4G13170 and ATTul_0_4G20280 and ATTul_0_4G36330 and ATTul_0_5G62220 and AtCg00510 and AtCg00630 and AtCg01060.
- O2, oxygen + Reduced ferredoxin + 0.00905254 prot_G00078 + 0.0144818 prot_G00204 + 0.00779213 prot_G00305 + 0.0101651 prot_G00310 + 0.0110078 prot_G00610 + 0.00904034 prot_G00884 + 0.00888745 prot_G00994 + 0.01352 prot_G01106 + 0.0137037 prot_G01108 + 0.0110085 prot_G01206 + 0.0496691 prot_G01569 + 0.0500043 prot_G01664 + 0.00296727 prot_P56768 + 0.00359532 prot_P56769 + 0.00648722 prot_P62090 -> Oxidized ferredoxin + Superoxide in the chloroplast. Mehler reaction, oxygen reduction from PSI (EC 1.97.1.12), encoded by ATTul_0_CG10200 and ATTul_0_CG10210 and ATTul_0_1G17210 and ATTul_0_1G37170 and ATTul_0_1G38110 and ATTul_0_1G51040 and ATTul_0_2G45570 and ATTul_0_3G25220 and ATTul_0_4G13170 and ATTul_0_4G20280 and ATTul_0_4G36330 and ATTul_0_5G62220 and AtCg00510 and AtCg00630 and AtCg01060.
- Oxidized ferredoxin + Photon + Reduced plastocyanin + 0.00905254 prot_G00078 + 0.0144818 prot_G00204 + 0.00779213 prot_G00305 + 0.0101651 prot_G00310 + 0.0110078 prot_G00610 + 0.00904034 prot_G00884 + 0.00888745 prot_G00994 + 0.01352 prot_G01106 + 0.0137037 prot_G01108 + 0.0110085 prot_G01206 + 0.0496691 prot_G01569 + 0.0500043 prot_G01664 + 0.00296727 prot_P56768 + 0.00359532 prot_P56769 + 0.00648722 prot_P62090 -> Reduced ferredoxin + Oxidized plastocyanin in the chloroplast. photosystem I (EC 1.97.1.12), encoded by ATTul_0_CG10200 and ATTul_0_CG10210 and ATTul_0_1G17210 and ATTul_0_1G37170 and ATTul_0_1G38110 and ATTul_0_1G51040 and ATTul_0_2G45570 and ATTul_0_3G25220 and ATTul_0_4G13170 and ATTul_0_4G20280 and ATTul_0_4G36330 and ATTul_0_5G62220 and AtCg00510 and AtCg00630 and AtCg01060.
- O2, oxygen + Reduced ferredoxin + 0.00908125 prot_G00066 + 0.00905254 prot_G00078 + 0.0144818 prot_G00204 + 0.00779213 prot_G00305 + 0.0101651 prot_G00310 + 0.0110078 prot_G00610 + 0.00888745 prot_G00994 + 0.01352 prot_G01106 + 0.0137037 prot_G01108 + 0.0110085 prot_G01206 + 0.0496691 prot_G01584 + 0.0500043 prot_G01661 + 0.00296727 prot_P56768 + 0.00359532 prot_P56769 + 0.00648722 prot_P62090 -> Oxidized ferredoxin + Superoxide in the chloroplast. Mehler reaction, oxygen reduction from PSI (EC 1.97.1.12), encoded by ATTul_0_CG10380 and ATTul_0_CG10390 and ATTul_0_1G17210 and ATTul_0_1G37170 and ATTul_0_1G38110 and ATTul_0_1G47880 and ATTul_0_1G51040 and ATTul_0_2G45570 and ATTul_0_4G13170 and ATTul_0_4G20280 and ATTul_0_4G36330 and ATTul_0_5G62220 and AtCg00510 and AtCg00630 and AtCg01060.
- Oxidized ferredoxin + Photon + Reduced plastocyanin + 0.00908125 prot_G00066 + 0.00905254 prot_G00078 + 0.0144818 prot_G00204 + 0.00779213 prot_G00305 + 0.0101651 prot_G00310 + 0.0110078 prot_G00610 + 0.00888745 prot_G00994 + 0.01352 prot_G01106 + 0.0137037 prot_G01108 + 0.0110085 prot_G01206 + 0.0496691 prot_G01584 + 0.0500043 prot_G01661 + 0.00296727 prot_P56768 + 0.00359532 prot_P56769 + 0.00648722 prot_P62090 -> Reduced ferredoxin + Oxidized plastocyanin in the chloroplast. photosystem I (EC 1.97.1.12), encoded by ATTul_0_CG10380 and ATTul_0_CG10390 and ATTul_0_1G17210 and ATTul_0_1G37170 and ATTul_0_1G38110 and ATTul_0_1G47880 and ATTul_0_1G51040 and ATTul_0_2G45570 and ATTul_0_4G13170 and ATTul_0_4G20280 and ATTul_0_4G36330 and ATTul_0_5G62220 and AtCg00510 and AtCg00630 and AtCg01060.
- 2 H+, proton + 2 Superoxide + 5.09417e-05 prot_G00636 -> O2, oxygen + Hydrogen peroxide in the chloroplast. superoxide:superoxide oxidoreductase (EC 1.15.1.1), encoded by ATTul_0_2G27470.
- O2, oxygen + Hydrogen peroxide + 5.09417e-05 prot_G00636 -> 2 H+, proton + 2 Superoxide in the chloroplast. superoxide:superoxide oxidoreductase (reversible) (EC 1.15.1.1), encoded by ATTul_0_2G27470.
- 2 H2O, water [chloroplast] + 4 H+, proton [chloroplast] + 4 Photon [chloroplast] + 2 Plastoquinone-9 [chloroplast] + 0.00585607 prot_G00237 [chloroplast] + 0.0043989 prot_G00266 [chloroplast] + 0.00847227 prot_G00352 [chloroplast] + 0.00840804 prot_G00479 [chloroplast] + 0.00411388 prot_G00580 [chloroplast] + 0.00354605 prot_G00643 [chloroplast] + 0.00334461 prot_G00708 [chloroplast] + 0.00721216 prot_G01189 [chloroplast] + 0.0106338 prot_G01275 [chloroplast] + 0.0118793 prot_G01579 [chloroplast] + 0.0033811 prot_G01591 [chloroplast] + 0.0254697 prot_G01604 [chloroplast] + 0.011988 prot_G01631 [chloroplast] + 0.0170967 prot_G01665 [chloroplast] + 0.00342562 prot_P56779 [chloroplast] + 0.00150243 prot_P56781 [chloroplast] + 0.0025454 prot_P56782 [chloroplast] + 0.00239724 prot_P56790 [chloroplast] + 0.00163125 prot_P60129 [chloroplast] + 0.00139477 prot_P61839 [chloroplast] + 0.00161446 prot_P62095 [chloroplast] + 0.00152104 prot_P62100 [chloroplast] + 0.00138054 prot_P62109 [chloroplast] + 0.00172321 prot_P62113 [chloroplast] -> O2, oxygen [chloroplast] + 4 H+, proton [thylakoidLumen] + 2 Plastoquinol-9 [chloroplast]. photosystem II (EC 1.10.3.9), encoded by ATTul_0_CG10090 and ATTul_0_CG10360 and ATTul_0_CG10600 and ATTul_0_CG10660 and ATTul_0_CG10850 and ATTul_0_1G42870 and ATTul_0_1G60580 and ATTul_0_1G71310 and ATTul_0_2G14110 and ATTul_0_2G29660 and ATTul_0_2G29840 and ATTul_0_3G30210 and ATTul_0_4G28750 and ATTul_0_5G64820 and AtCg00070 and AtCg00080 and AtCg00220 and AtCg00300 and AtCg00550 and AtCg00560 and AtCg00570 and AtCg00580 and AtCg00690 and AtCg00700.
- 2 H2O, water [chloroplast] + 4 H+, proton [chloroplast] + 4 Photon [chloroplast] + 2 Plastoquinone-9 [chloroplast] + 0.00585607 prot_G00237 [chloroplast] + 0.0043989 prot_G00266 [chloroplast] + 0.00847227 prot_G00352 [chloroplast] + 0.00840804 prot_G00479 [chloroplast] + 0.00411388 prot_G00580 [chloroplast] + 0.00354605 prot_G00643 [chloroplast] + 0.00334461 prot_G00708 [chloroplast] + 0.00721216 prot_G01189 [chloroplast] + 0.0106338 prot_G01275 [chloroplast] + 0.0118793 prot_G01579 [chloroplast] + 0.0033811 prot_G01591 [chloroplast] + 0.011988 prot_G01631 [chloroplast] + 0.0254697 prot_G01636 [chloroplast] + 0.0170967 prot_G01648 [chloroplast] + 0.00342562 prot_P56779 [chloroplast] + 0.00150243 prot_P56781 [chloroplast] + 0.0025454 prot_P56782 [chloroplast] + 0.00239724 prot_P56790 [chloroplast] + 0.00163125 prot_P60129 [chloroplast] + 0.00139477 prot_P61839 [chloroplast] + 0.00161446 prot_P62095 [chloroplast] + 0.00152104 prot_P62100 [chloroplast] + 0.00138054 prot_P62109 [chloroplast] + 0.00172321 prot_P62113 [chloroplast] -> O2, oxygen [chloroplast] + 4 H+, proton [thylakoidLumen] + 2 Plastoquinol-9 [chloroplast]. photosystem II (EC 1.10.3.9), encoded by ATTul_0_CG10090 and ATTul_0_CG10260 and ATTul_0_CG10590 and ATTul_0_CG10600 and ATTul_0_CG10850 and ATTul_0_1G42870 and ATTul_0_1G60580 and ATTul_0_1G71310 and ATTul_0_2G14110 and ATTul_0_2G29660 and ATTul_0_2G29840 and ATTul_0_3G30210 and ATTul_0_4G28750 and ATTul_0_5G64820 and AtCg00070 and AtCg00080 and AtCg00220 and AtCg00300 and AtCg00550 and AtCg00560 and AtCg00570 and AtCg00580 and AtCg00690 and AtCg00700.
- 2 H2O, water [chloroplast] + 4 H+, proton [chloroplast] + 4 Photon [chloroplast] + 2 Plastoquinone-9 [chloroplast] + 0.00585607 prot_G00237 [chloroplast] + 0.0043989 prot_G00266 [chloroplast] + 0.00847227 prot_G00352 [chloroplast] + 0.00851752 prot_G00360 [chloroplast] + 0.00411388 prot_G00580 [chloroplast] + 0.00354605 prot_G00643 [chloroplast] + 0.00334461 prot_G00708 [chloroplast] + 0.00721216 prot_G01189 [chloroplast] + 0.0106338 prot_G01275 [chloroplast] + 0.0118793 prot_G01579 [chloroplast] + 0.0033811 prot_G01591 [chloroplast] + 0.0254697 prot_G01604 [chloroplast] + 0.011988 prot_G01631 [chloroplast] + 0.0170967 prot_G01648 [chloroplast] + 0.00342562 prot_P56779 [chloroplast] + 0.00150243 prot_P56781 [chloroplast] + 0.0025454 prot_P56782 [chloroplast] + 0.00239724 prot_P56790 [chloroplast] + 0.00163125 prot_P60129 [chloroplast] + 0.00139477 prot_P61839 [chloroplast] + 0.00161446 prot_P62095 [chloroplast] + 0.00152104 prot_P62100 [chloroplast] + 0.00138054 prot_P62109 [chloroplast] + 0.00172321 prot_P62113 [chloroplast] -> O2, oxygen [chloroplast] + 4 H+, proton [thylakoidLumen] + 2 Plastoquinol-9 [chloroplast]. photosystem II (EC 1.10.3.9), encoded by ATTul_0_CG10090 and ATTul_0_CG10360 and ATTul_0_CG10590 and ATTul_0_CG10600 and ATTul_0_CG10850 and ATTul_0_1G15560 and ATTul_0_1G42870 and ATTul_0_1G60580 and ATTul_0_1G71310 and ATTul_0_2G14110 and ATTul_0_2G29660 and ATTul_0_3G30210 and ATTul_0_4G28750 and ATTul_0_5G64820 and AtCg00070 and AtCg00080 and AtCg00220 and AtCg00300 and AtCg00550 and AtCg00560 and AtCg00570 and AtCg00580 and AtCg00690 and AtCg00700.
- 2 H2O, water [chloroplast] + 4 H+, proton [chloroplast] + 4 Photon [chloroplast] + 2 Plastoquinone-9 [chloroplast] + 0.00585607 prot_G00237 [chloroplast] + 0.0043989 prot_G00266 [chloroplast] + 0.00847227 prot_G00352 [chloroplast] + 0.00851752 prot_G00360 [chloroplast] + 0.00411388 prot_G00580 [chloroplast] + 0.00354605 prot_G00643 [chloroplast] + 0.00334461 prot_G00708 [chloroplast] + 0.00721216 prot_G01189 [chloroplast] + 0.0106338 prot_G01275 [chloroplast] + 0.0118793 prot_G01579 [chloroplast] + 0.0254697 prot_G01604 [chloroplast] + 0.011988 prot_G01631 [chloroplast] + 0.0033811 prot_G01646 [chloroplast] + 0.00878283 prot_G01652 [chloroplast] + 0.00342562 prot_P56779 [chloroplast] + 0.00150243 prot_P56781 [chloroplast] + 0.0025454 prot_P56782 [chloroplast] + 0.00239724 prot_P56790 [chloroplast] + 0.00163125 prot_P60129 [chloroplast] + 0.00139477 prot_P61839 [chloroplast] + 0.00161446 prot_P62095 [chloroplast] + 0.00152104 prot_P62100 [chloroplast] + 0.00138054 prot_P62109 [chloroplast] + 0.00172321 prot_P62113 [chloroplast] -> O2, oxygen [chloroplast] + 4 H+, proton [thylakoidLumen] + 2 Plastoquinol-9 [chloroplast]. photosystem II (EC 1.10.3.9), encoded by ATTul_0_CG10090 and ATTul_0_CG10360 and ATTul_0_CG10500 and ATTul_0_CG10670 and ATTul_0_CG10850 and ATTul_0_1G15560 and ATTul_0_1G42870 and ATTul_0_1G60580 and ATTul_0_1G71310 and ATTul_0_2G14110 and ATTul_0_2G29660 and ATTul_0_3G30210 and ATTul_0_4G28750 and ATTul_0_5G64820 and AtCg00070 and AtCg00080 and AtCg00220 and AtCg00300 and AtCg00550 and AtCg00560 and AtCg00570 and AtCg00580 and AtCg00690 and AtCg00700.
- 2 H2O, water [chloroplast] + 4 H+, proton [chloroplast] + 4 Photon [chloroplast] + 2 Plastoquinone-9 [chloroplast] + 0.00585607 prot_G00237 [chloroplast] + 0.0043989 prot_G00266 [chloroplast] + 0.00847227 prot_G00352 [chloroplast] + 0.00851752 prot_G00360 [chloroplast] + 0.00411388 prot_G00580 [chloroplast] + 0.00354605 prot_G00643 [chloroplast] + 0.00334461 prot_G00708 [chloroplast] + 0.00721216 prot_G01189 [chloroplast] + 0.0106338 prot_G01275 [chloroplast] + 0.0118793 prot_G01579 [chloroplast] + 0.0033811 prot_G01591 [chloroplast] + 0.011988 prot_G01631 [chloroplast] + 0.0254697 prot_G01636 [chloroplast] + 0.0170967 prot_G01665 [chloroplast] + 0.00342562 prot_P56779 [chloroplast] + 0.00150243 prot_P56781 [chloroplast] + 0.0025454 prot_P56782 [chloroplast] + 0.00239724 prot_P56790 [chloroplast] + 0.00163125 prot_P60129 [chloroplast] + 0.00139477 prot_P61839 [chloroplast] + 0.00161446 prot_P62095 [chloroplast] + 0.00152104 prot_P62100 [chloroplast] + 0.00138054 prot_P62109 [chloroplast] + 0.00172321 prot_P62113 [chloroplast] -> O2, oxygen [chloroplast] + 4 H+, proton [thylakoidLumen] + 2 Plastoquinol-9 [chloroplast]. photosystem II (EC 1.10.3.9), encoded by ATTul_0_CG10090 and ATTul_0_CG10260 and ATTul_0_CG10600 and ATTul_0_CG10660 and ATTul_0_CG10850 and ATTul_0_1G15560 and ATTul_0_1G42870 and ATTul_0_1G60580 and ATTul_0_1G71310 and ATTul_0_2G14110 and ATTul_0_2G29660 and ATTul_0_3G30210 and ATTul_0_4G28750 and ATTul_0_5G64820 and AtCg00070 and AtCg00080 and AtCg00220 and AtCg00300 and AtCg00550 and AtCg00560 and AtCg00570 and AtCg00580 and AtCg00690 and AtCg00700.
- 2 H2O, water [chloroplast] + 4 H+, proton [chloroplast] + 4 Photon [chloroplast] + 2 Plastoquinone-9 [chloroplast] + 0.00585607 prot_G00237 [chloroplast] + 0.0043989 prot_G00266 [chloroplast] + 0.00847227 prot_G00352 [chloroplast] + 0.00851752 prot_G00360 [chloroplast] + 0.00411388 prot_G00580 [chloroplast] + 0.00354605 prot_G00643 [chloroplast] + 0.00334461 prot_G00708 [chloroplast] + 0.00721216 prot_G01189 [chloroplast] + 0.0106338 prot_G01275 [chloroplast] + 0.0118793 prot_G01579 [chloroplast] + 0.011988 prot_G01631 [chloroplast] + 0.0254697 prot_G01636 [chloroplast] + 0.0033811 prot_G01646 [chloroplast] + 0.0170967 prot_G01648 [chloroplast] + 0.00342562 prot_P56779 [chloroplast] + 0.00150243 prot_P56781 [chloroplast] + 0.0025454 prot_P56782 [chloroplast] + 0.00239724 prot_P56790 [chloroplast] + 0.00163125 prot_P60129 [chloroplast] + 0.00139477 prot_P61839 [chloroplast] + 0.00161446 prot_P62095 [chloroplast] + 0.00152104 prot_P62100 [chloroplast] + 0.00138054 prot_P62109 [chloroplast] + 0.00172321 prot_P62113 [chloroplast] -> O2, oxygen [chloroplast] + 4 H+, proton [thylakoidLumen] + 2 Plastoquinol-9 [chloroplast]. photosystem II (EC 1.10.3.9), encoded by ATTul_0_CG10090 and ATTul_0_CG10260 and ATTul_0_CG10590 and ATTul_0_CG10670 and ATTul_0_CG10850 and ATTul_0_1G15560 and ATTul_0_1G42870 and ATTul_0_1G60580 and ATTul_0_1G71310 and ATTul_0_2G14110 and ATTul_0_2G29660 and ATTul_0_3G30210 and ATTul_0_4G28750 and ATTul_0_5G64820 and AtCg00070 and AtCg00080 and AtCg00220 and AtCg00300 and AtCg00550 and AtCg00560 and AtCg00570 and AtCg00580 and AtCg00690 and AtCg00700.
- 2 H2O, water [chloroplast] + 4 H+, proton [chloroplast] + 4 Photon [chloroplast] + 2 Plastoquinone-9 [chloroplast] + 0.00585607 prot_G00237 [chloroplast] + 0.0043989 prot_G00266 [chloroplast] + 0.00847227 prot_G00352 [chloroplast] + 0.00851752 prot_G00360 [chloroplast] + 0.00411388 prot_G00580 [chloroplast] + 0.00354605 prot_G00643 [chloroplast] + 0.00334461 prot_G00708 [chloroplast] + 0.00721216 prot_G01189 [chloroplast] + 0.0106338 prot_G01275 [chloroplast] + 0.0254697 prot_G01577 [chloroplast] + 0.0118793 prot_G01579 [chloroplast] + 0.011988 prot_G01631 [chloroplast] + 0.0033811 prot_G01646 [chloroplast] + 0.0170967 prot_G01665 [chloroplast] + 0.00342562 prot_P56779 [chloroplast] + 0.00150243 prot_P56781 [chloroplast] + 0.0025454 prot_P56782 [chloroplast] + 0.00239724 prot_P56790 [chloroplast] + 0.00163125 prot_P60129 [chloroplast] + 0.00139477 prot_P61839 [chloroplast] + 0.00161446 prot_P62095 [chloroplast] + 0.00152104 prot_P62100 [chloroplast] + 0.00138054 prot_P62109 [chloroplast] + 0.00172321 prot_P62113 [chloroplast] -> O2, oxygen [chloroplast] + 4 H+, proton [thylakoidLumen] + 2 Plastoquinol-9 [chloroplast]. photosystem II (EC 1.10.3.9), encoded by ATTul_0_CG10090 and ATTul_0_CG10180 and ATTul_0_CG10660 and ATTul_0_CG10670 and ATTul_0_CG10850 and ATTul_0_1G15560 and ATTul_0_1G42870 and ATTul_0_1G60580 and ATTul_0_1G71310 and ATTul_0_2G14110 and ATTul_0_2G29660 and ATTul_0_3G30210 and ATTul_0_4G28750 and ATTul_0_5G64820 and AtCg00070 and AtCg00080 and AtCg00220 and AtCg00300 and AtCg00550 and AtCg00560 and AtCg00570 and AtCg00580 and AtCg00690 and AtCg00700.
- 2 H2O, water [chloroplast] + 4 H+, proton [chloroplast] + 4 Photon [chloroplast] + 2 Plastoquinone-9 [chloroplast] + 0.00585607 prot_G00237 [chloroplast] + 0.0043989 prot_G00266 [chloroplast] + 0.00847227 prot_G00352 [chloroplast] + 0.00851752 prot_G00360 [chloroplast] + 0.00411388 prot_G00580 [chloroplast] + 0.00354605 prot_G00643 [chloroplast] + 0.00334461 prot_G00708 [chloroplast] + 0.00721216 prot_G01189 [chloroplast] + 0.0106338 prot_G01275 [chloroplast] + 0.0118793 prot_G01579 [chloroplast] + 0.0033811 prot_G01591 [chloroplast] + 0.0254697 prot_G01604 [chloroplast] + 0.011988 prot_G01631 [chloroplast] + 0.00878283 prot_G01652 [chloroplast] + 0.00342562 prot_P56779 [chloroplast] + 0.00150243 prot_P56781 [chloroplast] + 0.0025454 prot_P56782 [chloroplast] + 0.00239724 prot_P56790 [chloroplast] + 0.00163125 prot_P60129 [chloroplast] + 0.00139477 prot_P61839 [chloroplast] + 0.00161446 prot_P62095 [chloroplast] + 0.00152104 prot_P62100 [chloroplast] + 0.00138054 prot_P62109 [chloroplast] + 0.00172321 prot_P62113 [chloroplast] -> O2, oxygen [chloroplast] + 4 H+, proton [thylakoidLumen] + 2 Plastoquinol-9 [chloroplast]. photosystem II (EC 1.10.3.9), encoded by ATTul_0_CG10090 and ATTul_0_CG10360 and ATTul_0_CG10500 and ATTul_0_CG10600 and ATTul_0_CG10850 and ATTul_0_1G15560 and ATTul_0_1G42870 and ATTul_0_1G60580 and ATTul_0_1G71310 and ATTul_0_2G14110 and ATTul_0_2G29660 and ATTul_0_3G30210 and ATTul_0_4G28750 and ATTul_0_5G64820 and AtCg00070 and AtCg00080 and AtCg00220 and AtCg00300 and AtCg00550 and AtCg00560 and AtCg00570 and AtCg00580 and AtCg00690 and AtCg00700.
- 2 H2O, water [chloroplast] + 4 H+, proton [chloroplast] + 4 Photon [chloroplast] + 2 Plastoquinone-9 [chloroplast] + 0.00585607 prot_G00237 [chloroplast] + 0.0043989 prot_G00266 [chloroplast] + 0.00847227 prot_G00352 [chloroplast] + 0.00851752 prot_G00360 [chloroplast] + 0.00411388 prot_G00580 [chloroplast] + 0.00354605 prot_G00643 [chloroplast] + 0.00334461 prot_G00708 [chloroplast] + 0.00721216 prot_G01189 [chloroplast] + 0.0106338 prot_G01275 [chloroplast] + 0.0118793 prot_G01579 [chloroplast] + 0.0033811 prot_G01591 [chloroplast] + 0.011988 prot_G01631 [chloroplast] + 0.0254697 prot_G01636 [chloroplast] + 0.0170967 prot_G01648 [chloroplast] + 0.00342562 prot_P56779 [chloroplast] + 0.00150243 prot_P56781 [chloroplast] + 0.0025454 prot_P56782 [chloroplast] + 0.00239724 prot_P56790 [chloroplast] + 0.00163125 prot_P60129 [chloroplast] + 0.00139477 prot_P61839 [chloroplast] + 0.00161446 prot_P62095 [chloroplast] + 0.00152104 prot_P62100 [chloroplast] + 0.00138054 prot_P62109 [chloroplast] + 0.00172321 prot_P62113 [chloroplast] -> O2, oxygen [chloroplast] + 4 H+, proton [thylakoidLumen] + 2 Plastoquinol-9 [chloroplast]. photosystem II (EC 1.10.3.9), encoded by ATTul_0_CG10090 and ATTul_0_CG10260 and ATTul_0_CG10590 and ATTul_0_CG10600 and ATTul_0_CG10850 and ATTul_0_1G15560 and ATTul_0_1G42870 and ATTul_0_1G60580 and ATTul_0_1G71310 and ATTul_0_2G14110 and ATTul_0_2G29660 and ATTul_0_3G30210 and ATTul_0_4G28750 and ATTul_0_5G64820 and AtCg00070 and AtCg00080 and AtCg00220 and AtCg00300 and AtCg00550 and AtCg00560 and AtCg00570 and AtCg00580 and AtCg00690 and AtCg00700.
- 2 H2O, water [chloroplast] + 4 H+, proton [chloroplast] + 4 Photon [chloroplast] + 2 Plastoquinone-9 [chloroplast] + 0.00585607 prot_G00237 [chloroplast] + 0.0043989 prot_G00266 [chloroplast] + 0.00847227 prot_G00352 [chloroplast] + 0.00851752 prot_G00360 [chloroplast] + 0.00411388 prot_G00580 [chloroplast] + 0.00354605 prot_G00643 [chloroplast] + 0.00334461 prot_G00708 [chloroplast] + 0.00721216 prot_G01189 [chloroplast] + 0.0106338 prot_G01275 [chloroplast] + 0.0254697 prot_G01577 [chloroplast] + 0.0118793 prot_G01579 [chloroplast] + 0.0033811 prot_G01591 [chloroplast] + 0.011988 prot_G01631 [chloroplast] + 0.0170967 prot_G01665 [chloroplast] + 0.00342562 prot_P56779 [chloroplast] + 0.00150243 prot_P56781 [chloroplast] + 0.0025454 prot_P56782 [chloroplast] + 0.00239724 prot_P56790 [chloroplast] + 0.00163125 prot_P60129 [chloroplast] + 0.00139477 prot_P61839 [chloroplast] + 0.00161446 prot_P62095 [chloroplast] + 0.00152104 prot_P62100 [chloroplast] + 0.00138054 prot_P62109 [chloroplast] + 0.00172321 prot_P62113 [chloroplast] -> O2, oxygen [chloroplast] + 4 H+, proton [thylakoidLumen] + 2 Plastoquinol-9 [chloroplast]. photosystem II (EC 1.10.3.9), encoded by ATTul_0_CG10090 and ATTul_0_CG10180 and ATTul_0_CG10600 and ATTul_0_CG10660 and ATTul_0_CG10850 and ATTul_0_1G15560 and ATTul_0_1G42870 and ATTul_0_1G60580 and ATTul_0_1G71310 and ATTul_0_2G14110 and ATTul_0_2G29660 and ATTul_0_3G30210 and ATTul_0_4G28750 and ATTul_0_5G64820 and AtCg00070 and AtCg00080 and AtCg00220 and AtCg00300 and AtCg00550 and AtCg00560 and AtCg00570 and AtCg00580 and AtCg00690 and AtCg00700.
- 2 H2O, water [chloroplast] + 4 H+, proton [chloroplast] + 4 Photon [chloroplast] + 2 Plastoquinone-9 [chloroplast] + 0.00585607 prot_G00237 [chloroplast] + 0.0043989 prot_G00266 [chloroplast] + 0.00847227 prot_G00352 [chloroplast] + 0.00851752 prot_G00360 [chloroplast] + 0.00411388 prot_G00580 [chloroplast] + 0.00354605 prot_G00643 [chloroplast] + 0.00334461 prot_G00708 [chloroplast] + 0.00721216 prot_G01189 [chloroplast] + 0.0106338 prot_G01275 [chloroplast] + 0.0254697 prot_G01577 [chloroplast] + 0.0118793 prot_G01579 [chloroplast] + 0.011988 prot_G01631 [chloroplast] + 0.0033811 prot_G01646 [chloroplast] + 0.0170967 prot_G01648 [chloroplast] + 0.00342562 prot_P56779 [chloroplast] + 0.00150243 prot_P56781 [chloroplast] + 0.0025454 prot_P56782 [chloroplast] + 0.00239724 prot_P56790 [chloroplast] + 0.00163125 prot_P60129 [chloroplast] + 0.00139477 prot_P61839 [chloroplast] + 0.00161446 prot_P62095 [chloroplast] + 0.00152104 prot_P62100 [chloroplast] + 0.00138054 prot_P62109 [chloroplast] + 0.00172321 prot_P62113 [chloroplast] -> O2, oxygen [chloroplast] + 4 H+, proton [thylakoidLumen] + 2 Plastoquinol-9 [chloroplast]. photosystem II (EC 1.10.3.9), encoded by ATTul_0_CG10090 and ATTul_0_CG10180 and ATTul_0_CG10590 and ATTul_0_CG10670 and ATTul_0_CG10850 and ATTul_0_1G15560 and ATTul_0_1G42870 and ATTul_0_1G60580 and ATTul_0_1G71310 and ATTul_0_2G14110 and ATTul_0_2G29660 and ATTul_0_3G30210 and ATTul_0_4G28750 and ATTul_0_5G64820 and AtCg00070 and AtCg00080 and AtCg00220 and AtCg00300 and AtCg00550 and AtCg00560 and AtCg00570 and AtCg00580 and AtCg00690 and AtCg00700.
- 2 H2O, water [chloroplast] + 4 H+, proton [chloroplast] + 4 Photon [chloroplast] + 2 Plastoquinone-9 [chloroplast] + 0.00585607 prot_G00237 [chloroplast] + 0.0043989 prot_G00266 [chloroplast] + 0.00847227 prot_G00352 [chloroplast] + 0.00851752 prot_G00360 [chloroplast] + 0.00411388 prot_G00580 [chloroplast] + 0.00354605 prot_G00643 [chloroplast] + 0.00334461 prot_G00708 [chloroplast] + 0.00721216 prot_G01189 [chloroplast] + 0.0106338 prot_G01275 [chloroplast] + 0.0118793 prot_G01579 [chloroplast] + 0.011988 prot_G01631 [chloroplast] + 0.0254697 prot_G01636 [chloroplast] + 0.0033811 prot_G01646 [chloroplast] + 0.00878283 prot_G01652 [chloroplast] + 0.00342562 prot_P56779 [chloroplast] + 0.00150243 prot_P56781 [chloroplast] + 0.0025454 prot_P56782 [chloroplast] + 0.00239724 prot_P56790 [chloroplast] + 0.00163125 prot_P60129 [chloroplast] + 0.00139477 prot_P61839 [chloroplast] + 0.00161446 prot_P62095 [chloroplast] + 0.00152104 prot_P62100 [chloroplast] + 0.00138054 prot_P62109 [chloroplast] + 0.00172321 prot_P62113 [chloroplast] -> O2, oxygen [chloroplast] + 4 H+, proton [thylakoidLumen] + 2 Plastoquinol-9 [chloroplast]. photosystem II (EC 1.10.3.9), encoded by ATTul_0_CG10090 and ATTul_0_CG10260 and ATTul_0_CG10500 and ATTul_0_CG10670 and ATTul_0_CG10850 and ATTul_0_1G15560 and ATTul_0_1G42870 and ATTul_0_1G60580 and ATTul_0_1G71310 and ATTul_0_2G14110 and ATTul_0_2G29660 and ATTul_0_3G30210 and ATTul_0_4G28750 and ATTul_0_5G64820 and AtCg00070 and AtCg00080 and AtCg00220 and AtCg00300 and AtCg00550 and AtCg00560 and AtCg00570 and AtCg00580 and AtCg00690 and AtCg00700.
- 2 H2O, water [chloroplast] + 4 H+, proton [chloroplast] + 4 Photon [chloroplast] + 2 Plastoquinone-9 [chloroplast] + 0.00585607 prot_G00237 [chloroplast] + 0.0043989 prot_G00266 [chloroplast] + 0.00847227 prot_G00352 [chloroplast] + 0.00840804 prot_G00479 [chloroplast] + 0.00411388 prot_G00580 [chloroplast] + 0.00354605 prot_G00643 [chloroplast] + 0.00334461 prot_G00708 [chloroplast] + 0.00721216 prot_G01189 [chloroplast] + 0.0106338 prot_G01275 [chloroplast] + 0.0254697 prot_G01577 [chloroplast] + 0.0118793 prot_G01579 [chloroplast] + 0.0033811 prot_G01591 [chloroplast] + 0.011988 prot_G01631 [chloroplast] + 0.0170967 prot_G01665 [chloroplast] + 0.00342562 prot_P56779 [chloroplast] + 0.00150243 prot_P56781 [chloroplast] + 0.0025454 prot_P56782 [chloroplast] + 0.00239724 prot_P56790 [chloroplast] + 0.00163125 prot_P60129 [chloroplast] + 0.00139477 prot_P61839 [chloroplast] + 0.00161446 prot_P62095 [chloroplast] + 0.00152104 prot_P62100 [chloroplast] + 0.00138054 prot_P62109 [chloroplast] + 0.00172321 prot_P62113 [chloroplast] -> O2, oxygen [chloroplast] + 4 H+, proton [thylakoidLumen] + 2 Plastoquinol-9 [chloroplast]. photosystem II (EC 1.10.3.9), encoded by ATTul_0_CG10090 and ATTul_0_CG10180 and ATTul_0_CG10600 and ATTul_0_CG10660 and ATTul_0_CG10850 and ATTul_0_1G42870 and ATTul_0_1G60580 and ATTul_0_1G71310 and ATTul_0_2G14110 and ATTul_0_2G29660 and ATTul_0_2G29840 and ATTul_0_3G30210 and ATTul_0_4G28750 and ATTul_0_5G64820 and AtCg00070 and AtCg00080 and AtCg00220 and AtCg00300 and AtCg00550 and AtCg00560 and AtCg00570 and AtCg00580 and AtCg00690 and AtCg00700.
- 2 H2O, water [chloroplast] + 4 H+, proton [chloroplast] + 4 Photon [chloroplast] + 2 Plastoquinone-9 [chloroplast] + 0.00585607 prot_G00237 [chloroplast] + 0.0043989 prot_G00266 [chloroplast] + 0.00847227 prot_G00352 [chloroplast] + 0.00851752 prot_G00360 [chloroplast] + 0.00411388 prot_G00580 [chloroplast] + 0.00354605 prot_G00643 [chloroplast] + 0.00334461 prot_G00708 [chloroplast] + 0.00721216 prot_G01189 [chloroplast] + 0.0106338 prot_G01275 [chloroplast] + 0.0118793 prot_G01579 [chloroplast] + 0.011988 prot_G01631 [chloroplast] + 0.0033811 prot_G01646 [chloroplast] + 0.0115804 prot_G01647 [chloroplast] + 0.0170967 prot_G01665 [chloroplast] + 0.00342562 prot_P56779 [chloroplast] + 0.00150243 prot_P56781 [chloroplast] + 0.0025454 prot_P56782 [chloroplast] + 0.00239724 prot_P56790 [chloroplast] + 0.00163125 prot_P60129 [chloroplast] + 0.00139477 prot_P61839 [chloroplast] + 0.00161446 prot_P62095 [chloroplast] + 0.00152104 prot_P62100 [chloroplast] + 0.00138054 prot_P62109 [chloroplast] + 0.00172321 prot_P62113 [chloroplast] -> O2, oxygen [chloroplast] + 4 H+, proton [thylakoidLumen] + 2 Plastoquinol-9 [chloroplast]. photosystem II (EC 1.10.3.9), encoded by ATTul_0_CG10090 and ATTul_0_CG10100 and ATTul_0_CG10660 and ATTul_0_CG10670 and ATTul_0_CG10850 and ATTul_0_1G15560 and ATTul_0_1G42870 and ATTul_0_1G60580 and ATTul_0_1G71310 and ATTul_0_2G14110 and ATTul_0_2G29660 and ATTul_0_3G30210 and ATTul_0_4G28750 and ATTul_0_5G64820 and AtCg00070 and AtCg00080 and AtCg00220 and AtCg00300 and AtCg00550 and AtCg00560 and AtCg00570 and AtCg00580 and AtCg00690 and AtCg00700.
- 2 H2O, water [chloroplast] + 4 H+, proton [chloroplast] + 4 Photon [chloroplast] + 2 Plastoquinone-9 [chloroplast] + 0.00585607 prot_G00237 [chloroplast] + 0.0043989 prot_G00266 [chloroplast] + 0.00847227 prot_G00352 [chloroplast] + 0.00851752 prot_G00360 [chloroplast] + 0.00411388 prot_G00580 [chloroplast] + 0.00354605 prot_G00643 [chloroplast] + 0.00334461 prot_G00708 [chloroplast] + 0.00721216 prot_G01189 [chloroplast] + 0.0106338 prot_G01275 [chloroplast] + 0.0254697 prot_G01577 [chloroplast] + 0.0118793 prot_G01579 [chloroplast] + 0.0033811 prot_G01591 [chloroplast] + 0.011988 prot_G01631 [chloroplast] + 0.0170967 prot_G01648 [chloroplast] + 0.00342562 prot_P56779 [chloroplast] + 0.00150243 prot_P56781 [chloroplast] + 0.0025454 prot_P56782 [chloroplast] + 0.00239724 prot_P56790 [chloroplast] + 0.00163125 prot_P60129 [chloroplast] + 0.00139477 prot_P61839 [chloroplast] + 0.00161446 prot_P62095 [chloroplast] + 0.00152104 prot_P62100 [chloroplast] + 0.00138054 prot_P62109 [chloroplast] + 0.00172321 prot_P62113 [chloroplast] -> O2, oxygen [chloroplast] + 4 H+, proton [thylakoidLumen] + 2 Plastoquinol-9 [chloroplast]. photosystem II (EC 1.10.3.9), encoded by ATTul_0_CG10090 and ATTul_0_CG10180 and ATTul_0_CG10590 and ATTul_0_CG10600 and ATTul_0_CG10850 and ATTul_0_1G15560 and ATTul_0_1G42870 and ATTul_0_1G60580 and ATTul_0_1G71310 and ATTul_0_2G14110 and ATTul_0_2G29660 and ATTul_0_3G30210 and ATTul_0_4G28750 and ATTul_0_5G64820 and AtCg00070 and AtCg00080 and AtCg00220 and AtCg00300 and AtCg00550 and AtCg00560 and AtCg00570 and AtCg00580 and AtCg00690 and AtCg00700.
- 2 H2O, water [chloroplast] + 4 H+, proton [chloroplast] + 4 Photon [chloroplast] + 2 Plastoquinone-9 [chloroplast] + 0.00585607 prot_G00237 [chloroplast] + 0.0043989 prot_G00266 [chloroplast] + 0.00847227 prot_G00352 [chloroplast] + 0.00851752 prot_G00360 [chloroplast] + 0.00411388 prot_G00580 [chloroplast] + 0.00354605 prot_G00643 [chloroplast] + 0.00334461 prot_G00708 [chloroplast] + 0.00721216 prot_G01189 [chloroplast] + 0.0106338 prot_G01275 [chloroplast] + 0.0118793 prot_G01579 [chloroplast] + 0.0033811 prot_G01591 [chloroplast] + 0.011988 prot_G01631 [chloroplast] + 0.0254697 prot_G01636 [chloroplast] + 0.00878283 prot_G01652 [chloroplast] + 0.00342562 prot_P56779 [chloroplast] + 0.00150243 prot_P56781 [chloroplast] + 0.0025454 prot_P56782 [chloroplast] + 0.00239724 prot_P56790 [chloroplast] + 0.00163125 prot_P60129 [chloroplast] + 0.00139477 prot_P61839 [chloroplast] + 0.00161446 prot_P62095 [chloroplast] + 0.00152104 prot_P62100 [chloroplast] + 0.00138054 prot_P62109 [chloroplast] + 0.00172321 prot_P62113 [chloroplast] -> O2, oxygen [chloroplast] + 4 H+, proton [thylakoidLumen] + 2 Plastoquinol-9 [chloroplast]. photosystem II (EC 1.10.3.9), encoded by ATTul_0_CG10090 and ATTul_0_CG10260 and ATTul_0_CG10500 and ATTul_0_CG10600 and ATTul_0_CG10850 and ATTul_0_1G15560 and ATTul_0_1G42870 and ATTul_0_1G60580 and ATTul_0_1G71310 and ATTul_0_2G14110 and ATTul_0_2G29660 and ATTul_0_3G30210 and ATTul_0_4G28750 and ATTul_0_5G64820 and AtCg00070 and AtCg00080 and AtCg00220 and AtCg00300 and AtCg00550 and AtCg00560 and AtCg00570 and AtCg00580 and AtCg00690 and AtCg00700.
- 2 H2O, water [chloroplast] + 4 H+, proton [chloroplast] + 4 Photon [chloroplast] + 2 Plastoquinone-9 [chloroplast] + 0.00585607 prot_G00237 [chloroplast] + 0.0043989 prot_G00266 [chloroplast] + 0.00847227 prot_G00352 [chloroplast] + 0.00851752 prot_G00360 [chloroplast] + 0.00411388 prot_G00580 [chloroplast] + 0.00354605 prot_G00643 [chloroplast] + 0.00334461 prot_G00708 [chloroplast] + 0.00721216 prot_G01189 [chloroplast] + 0.0106338 prot_G01275 [chloroplast] + 0.0118793 prot_G01579 [chloroplast] + 0.0033811 prot_G01591 [chloroplast] + 0.011988 prot_G01631 [chloroplast] + 0.0115804 prot_G01647 [chloroplast] + 0.0170967 prot_G01665 [chloroplast] + 0.00342562 prot_P56779 [chloroplast] + 0.00150243 prot_P56781 [chloroplast] + 0.0025454 prot_P56782 [chloroplast] + 0.00239724 prot_P56790 [chloroplast] + 0.00163125 prot_P60129 [chloroplast] + 0.00139477 prot_P61839 [chloroplast] + 0.00161446 prot_P62095 [chloroplast] + 0.00152104 prot_P62100 [chloroplast] + 0.00138054 prot_P62109 [chloroplast] + 0.00172321 prot_P62113 [chloroplast] -> O2, oxygen [chloroplast] + 4 H+, proton [thylakoidLumen] + 2 Plastoquinol-9 [chloroplast]. photosystem II (EC 1.10.3.9), encoded by ATTul_0_CG10090 and ATTul_0_CG10100 and ATTul_0_CG10600 and ATTul_0_CG10660 and ATTul_0_CG10850 and ATTul_0_1G15560 and ATTul_0_1G42870 and ATTul_0_1G60580 and ATTul_0_1G71310 and ATTul_0_2G14110 and ATTul_0_2G29660 and ATTul_0_3G30210 and ATTul_0_4G28750 and ATTul_0_5G64820 and AtCg00070 and AtCg00080 and AtCg00220 and AtCg00300 and AtCg00550 and AtCg00560 and AtCg00570 and AtCg00580 and AtCg00690 and AtCg00700.
- 2 H2O, water [chloroplast] + 4 H+, proton [chloroplast] + 4 Photon [chloroplast] + 2 Plastoquinone-9 [chloroplast] + 0.00585607 prot_G00237 [chloroplast] + 0.0043989 prot_G00266 [chloroplast] + 0.00847227 prot_G00352 [chloroplast] + 0.00851752 prot_G00360 [chloroplast] + 0.00411388 prot_G00580 [chloroplast] + 0.00354605 prot_G00643 [chloroplast] + 0.00334461 prot_G00708 [chloroplast] + 0.00721216 prot_G01189 [chloroplast] + 0.0106338 prot_G01275 [chloroplast] + 0.0118793 prot_G01579 [chloroplast] + 0.011988 prot_G01631 [chloroplast] + 0.0033811 prot_G01646 [chloroplast] + 0.0115804 prot_G01647 [chloroplast] + 0.0170967 prot_G01648 [chloroplast] + 0.00342562 prot_P56779 [chloroplast] + 0.00150243 prot_P56781 [chloroplast] + 0.0025454 prot_P56782 [chloroplast] + 0.00239724 prot_P56790 [chloroplast] + 0.00163125 prot_P60129 [chloroplast] + 0.00139477 prot_P61839 [chloroplast] + 0.00161446 prot_P62095 [chloroplast] + 0.00152104 prot_P62100 [chloroplast] + 0.00138054 prot_P62109 [chloroplast] + 0.00172321 prot_P62113 [chloroplast] -> O2, oxygen [chloroplast] + 4 H+, proton [thylakoidLumen] + 2 Plastoquinol-9 [chloroplast]. photosystem II (EC 1.10.3.9), encoded by ATTul_0_CG10090 and ATTul_0_CG10100 and ATTul_0_CG10590 and ATTul_0_CG10670 and ATTul_0_CG10850 and ATTul_0_1G15560 and ATTul_0_1G42870 and ATTul_0_1G60580 and ATTul_0_1G71310 and ATTul_0_2G14110 and ATTul_0_2G29660 and ATTul_0_3G30210 and ATTul_0_4G28750 and ATTul_0_5G64820 and AtCg00070 and AtCg00080 and AtCg00220 and AtCg00300 and AtCg00550 and AtCg00560 and AtCg00570 and AtCg00580 and AtCg00690 and AtCg00700.
- 2 H2O, water [chloroplast] + 4 H+, proton [chloroplast] + 4 Photon [chloroplast] + 2 Plastoquinone-9 [chloroplast] + 0.00585607 prot_G00237 [chloroplast] + 0.0043989 prot_G00266 [chloroplast] + 0.00847227 prot_G00352 [chloroplast] + 0.00851752 prot_G00360 [chloroplast] + 0.00411388 prot_G00580 [chloroplast] + 0.00354605 prot_G00643 [chloroplast] + 0.00334461 prot_G00708 [chloroplast] + 0.00721216 prot_G01189 [chloroplast] + 0.0106338 prot_G01275 [chloroplast] + 0.0254697 prot_G01577 [chloroplast] + 0.0118793 prot_G01579 [chloroplast] + 0.011988 prot_G01631 [chloroplast] + 0.0033811 prot_G01646 [chloroplast] + 0.00878283 prot_G01652 [chloroplast] + 0.00342562 prot_P56779 [chloroplast] + 0.00150243 prot_P56781 [chloroplast] + 0.0025454 prot_P56782 [chloroplast] + 0.00239724 prot_P56790 [chloroplast] + 0.00163125 prot_P60129 [chloroplast] + 0.00139477 prot_P61839 [chloroplast] + 0.00161446 prot_P62095 [chloroplast] + 0.00152104 prot_P62100 [chloroplast] + 0.00138054 prot_P62109 [chloroplast] + 0.00172321 prot_P62113 [chloroplast] -> O2, oxygen [chloroplast] + 4 H+, proton [thylakoidLumen] + 2 Plastoquinol-9 [chloroplast]. photosystem II (EC 1.10.3.9), encoded by ATTul_0_CG10090 and ATTul_0_CG10180 and ATTul_0_CG10500 and ATTul_0_CG10670 and ATTul_0_CG10850 and ATTul_0_1G15560 and ATTul_0_1G42870 and ATTul_0_1G60580 and ATTul_0_1G71310 and ATTul_0_2G14110 and ATTul_0_2G29660 and ATTul_0_3G30210 and ATTul_0_4G28750 and ATTul_0_5G64820 and AtCg00070 and AtCg00080 and AtCg00220 and AtCg00300 and AtCg00550 and AtCg00560 and AtCg00570 and AtCg00580 and AtCg00690 and AtCg00700.
- 2 H2O, water [chloroplast] + 4 H+, proton [chloroplast] + 4 Photon [chloroplast] + 2 Plastoquinone-9 [chloroplast] + 0.00585607 prot_G00237 [chloroplast] + 0.0043989 prot_G00266 [chloroplast] + 0.00847227 prot_G00352 [chloroplast] + 0.00851752 prot_G00360 [chloroplast] + 0.00411388 prot_G00580 [chloroplast] + 0.00354605 prot_G00643 [chloroplast] + 0.00334461 prot_G00708 [chloroplast] + 0.00721216 prot_G01189 [chloroplast] + 0.0106338 prot_G01275 [chloroplast] + 0.0118793 prot_G01579 [chloroplast] + 0.0033811 prot_G01591 [chloroplast] + 0.011988 prot_G01631 [chloroplast] + 0.0115804 prot_G01647 [chloroplast] + 0.0170967 prot_G01648 [chloroplast] + 0.00342562 prot_P56779 [chloroplast] + 0.00150243 prot_P56781 [chloroplast] + 0.0025454 prot_P56782 [chloroplast] + 0.00239724 prot_P56790 [chloroplast] + 0.00163125 prot_P60129 [chloroplast] + 0.00139477 prot_P61839 [chloroplast] + 0.00161446 prot_P62095 [chloroplast] + 0.00152104 prot_P62100 [chloroplast] + 0.00138054 prot_P62109 [chloroplast] + 0.00172321 prot_P62113 [chloroplast] -> O2, oxygen [chloroplast] + 4 H+, proton [thylakoidLumen] + 2 Plastoquinol-9 [chloroplast]. photosystem II (EC 1.10.3.9), encoded by ATTul_0_CG10090 and ATTul_0_CG10100 and ATTul_0_CG10590 and ATTul_0_CG10600 and ATTul_0_CG10850 and ATTul_0_1G15560 and ATTul_0_1G42870 and ATTul_0_1G60580 and ATTul_0_1G71310 and ATTul_0_2G14110 and ATTul_0_2G29660 and ATTul_0_3G30210 and ATTul_0_4G28750 and ATTul_0_5G64820 and AtCg00070 and AtCg00080 and AtCg00220 and AtCg00300 and AtCg00550 and AtCg00560 and AtCg00570 and AtCg00580 and AtCg00690 and AtCg00700.